EMBL GEMs Helicobacter apodemus MIT 03 7007: Alanine and Aspartate Metabolism
Organism: Helicobacter apodemus MIT 03 7007
9 reactions and 8 genes.
The model file names no subsystems; reactions are grouped by the subsystem or pathway that their identifiers have in BiGG, VMH, KEGG or MetaCyc, so a group may be only a fragment of its pathway.

- L-Alanine <-> D-Alanine in the cytosol. Alanine racemase (EC 5.1.1.1), encoded by WP_034552270.1.
- 2-Oxoglutarate + L-Alanine <-> L-Glutamate + Pyruvate in the cytosol. L-alanine transaminase (EC 2.6.1.2), encoded by WP_034554868.1.
- 2-Oxoglutarate + L-Aspartate <-> L-Glutamate + Oxaloacetate in the cytosol. Aspartate transaminase (EC 2.6.1.1), encoded by WP_034553176.1.
- L-Asparagine + H2O -> L-Aspartate + Ammonium in the periplasm. L-asparaginase (EC 3.5.1.38), encoded by WP_034553753.1.
- L-Asparagine + H2O -> L-Aspartate + Ammonium in the cytosol. L-asparaginase (EC 3.5.1.38), encoded by WP_034553753.1.
- L-Aspartate + ATP + L-Glutamine + H2O -> AMP + L-Asparagine + L-Glutamate + H+ + Diphosphate in the cytosol. Asparagine synthase (glutamine-hydrolysing) (EC 6.3.5.4), encoded by WP_034553695.1 or WP_034554144.1.
- L-Aspartate + ATP + Ammonium -> AMP + L-Asparagine + H+ + Diphosphate in the cytosol. Asparagine synthetase (EC 6.3.1.1), encoded by WP_034553753.1.
- L-Aspartate + H2O + O2 -> Hydrogen peroxide + Ammonium + Oxaloacetate in the cytosol. L-aspartate oxidase (EC 1.4.3.2), encoded by WP_034553594.1.
- L-Aspartate -> Fumarate + Ammonium in the cytosol. L-aspartase (EC 4.3.1.1), encoded by WP_034553123.1.